A KEGG organism pathway
Organism: Eremothecium cymbalariae (Eukaryotes > Fungi > Ascomycetes > Saccharomycetes)
Derived from the reference map by orthology, which does not show that the pathway is active here.
Only part of this genome's gene assignments is listed here. (part 2 of 3)

[Further reactions]
Obtusifoliol <=> 4alpha-Methyl-5alpha-ergosta-8,14,24(28)-trien-3beta-ol. Obtusifoliol + 3 [Reduced NADPH---hemoprotein reductase] + 3 Oxygen <=> 4alpha-Methyl-5alpha-ergosta-8,14,24(28)-trien-3beta-ol + Formate + 3 [Oxidized NADPH---hemoprotein reductase] + 4 H2O (R05731, EC 1.14.14.154). Catalysed by sterol 14alpha-demethylase: Ecym_6045.
4alpha-Methyl-5alpha-ergosta-8,14,24(28)-trien-3beta-ol <=> 4alpha-Methylfecosterol. 4alpha-Methyl-5alpha-ergosta-8,14,24(28)-trien-3beta-ol + NADPH + H+ <=> 4alpha-Methylfecosterol + NADP+ (R07483, EC 1.3.1.70). Catalysed by Delta14-sterol reductase: Ecym_3597.
Delta7-Avenasterol <=> 5-Dehydroavenasterol. Delta7-Avenasterol + 2 Ferrocytochrome b5 + Oxygen + 2 H+ <=> 5-Dehydroavenasterol + 2 Ferricytochrome b5 + 2 H2O (R07486, EC 1.14.19.20). Catalysed by Delta7-sterol 5-desaturase: Ecym_1501.
OPC8-CoA <=> trans-2-Enoyl-OPC8-CoA. OPC8-CoA + FAD <=> trans-2-Enoyl-OPC8-CoA + FADH2 (R07888, EC 1.3.3.6). Catalysed by acyl-CoA oxidase: Ecym_1214.
3-Oxo-OPC8-CoA <=> OPC6-CoA. OPC6-CoA + Acetyl-CoA <=> CoA + 3-Oxo-OPC8-CoA (R07891, EC 2.3.1.16). Catalysed by acetyl-CoA acyltransferase 1: Ecym_4003.
OPC6-CoA <=> trans-2-Enoyl-OPC6-CoA. OPC6-CoA + FAD <=> trans-2-Enoyl-OPC6-CoA + FADH2 (R07892, EC 1.3.3.6). Catalysed by acyl-CoA oxidase: Ecym_1214.
3-Oxo-OPC6-CoA <=> OPC4-CoA. OPC4-CoA + Acetyl-CoA <=> CoA + 3-Oxo-OPC6-CoA (R07895, EC 2.3.1.16). Catalysed by acetyl-CoA acyltransferase 1: Ecym_4003.
OPC4-CoA <=> trans-2-Enoyl-OPC4-CoA. OPC4-CoA + FAD <=> trans-2-Enoyl-OPC4-CoA + FADH2 (R07896, EC 1.3.3.6). Catalysed by acyl-CoA oxidase: Ecym_1214.
3-Oxo-OPC4-CoA <=> (+)-7-Isojasmonic acid CoA. (+)-7-Isojasmonic acid CoA + Acetyl-CoA <=> CoA + 3-Oxo-OPC4-CoA (R07899, EC 2.3.1.16). Catalysed by acetyl-CoA acyltransferase 1: Ecym_4003.
L-Glutamate <=> L-Glutamyl-tRNA(Glu). tRNA(Glu) + L-Glutamate + ATP <=> L-Glutamyl-tRNA(Glu) + Diphosphate + AMP (R05578, EC 6.1.1.17). Catalysed by glutamyl-tRNA synthetase: Ecym_2626.
Hydrogen peroxide <=> Oxygen. 2 Hydrogen peroxide <=> Oxygen + 2 H2O (R00009, EC 1.11.1.6). Catalysed by catalase: Ecym_2547.
Glycine <=> L-Serine. 5,10-Methylenetetrahydrofolate + Glycine + H2O <=> Tetrahydrofolate + L-Serine (R00945, EC 2.1.2.1). Catalysed by glycine hydroxymethyltransferase: Ecym_1505, Ecym_6310.
D-Glycerate <=> 3-Phospho-D-glycerate. ATP + D-Glycerate <=> ADP + 3-Phospho-D-glycerate (R01514, EC 2.7.1.31). Catalysed by D-glycerate 3-kinase: Ecym_7380.
Glycine <=> Ammonia. Glycine + Tetrahydrofolate + NAD+ <=> 5,10-Methylenetetrahydrofolate + Ammonia + CO2 + NADH + H+ (R01221, EC 1.4.1.27). Catalysed by dihydrolipoyl dehydrogenase: Ecym_1455.
4-Hydroxybenzoate + all-trans-Polyprenyl diphosphate <=> 4-Hydroxy-3-polyprenylbenzoate. all-trans-Polyprenyl diphosphate + 4-Hydroxybenzoate <=> 4-Hydroxy-3-polyprenylbenzoate + Diphosphate (R05000, EC 2.5.1.39). Catalysed by 4-hydroxybenzoate polyprenyltransferase: Ecym_2520.
2-Methoxy-6-all-trans-polyprenyl-1,4-benzoquinol <=> 5-Methoxy-2-methyl-3-(all-trans-polyprenyl)benzene-1,4-diol. S-Adenosyl-L-methionine + 2-Methoxy-6-all-trans-polyprenyl-1,4-benzoquinol <=> S-Adenosyl-L-homocysteine + 5-Methoxy-2-methyl-3-(all-trans-polyprenyl)benzene-1,4-diol (R09737, EC 2.1.1.201). Catalysed by 2-methoxy-6-polyprenyl-1,4-benzoquinol methylase: Ecym_4604.
5-Methoxy-2-methyl-3-(all-trans-polyprenyl)benzene-1,4-diol <=> 3-Demethylubiquinol. 5-Methoxy-2-methyl-3-(all-trans-polyprenyl)benzene-1,4-diol + Reduced acceptor + Oxygen <=> 3-Demethylubiquinol + Acceptor + H2O (R12067, EC 1.14.99.60). Catalysed by 3-demethoxyubiquinol 3-hydroxylase: Ecym_4516.
3,4-Dihydroxy-L-phenylalanine <=> 4,5-seco-Dopa. 3,4-Dihydroxy-L-phenylalanine + Oxygen <=> 4,5-seco-Dopa (R08836, EC 1.13.11.-). Catalysed by 4,5-DOPA dioxygenase extradiol: Ecym_4119.
D-Fructose 6-phosphate <=> D-Mannose 6-phosphate. D-Mannose 6-phosphate <=> D-Fructose 6-phosphate (R00772, EC 5.3.1.8). Catalysed by mannose-6-phosphate isomerase: Ecym_4481.
D-Mannose 6-phosphate <=> D-Mannose 1-phosphate (R01818, EC 5.4.2.8). Catalysed by phosphomannomutase: Ecym_1533.
D-Mannose 1-phosphate <=> GDP-mannose. GTP + D-Mannose 1-phosphate <=> Diphosphate + GDP-mannose (R00885, EC 2.7.7.13). Catalysed by mannose-1-phosphate guanylyltransferase: Ecym_2782.
L-Methionine <=> S-Adenosyl-L-methionine. Orthophosphate + Diphosphate + S-Adenosyl-L-methionine <=> ATP + L-Methionine + H2O (R00177, EC 2.5.1.6). Catalysed by S-adenosylmethionine synthetase: Ecym_1063.
Phosphoenolpyruvate + D-Erythrose 4-phosphate <=> 2-Dehydro-3-deoxy-D-arabino-heptonate 7-phosphate. Phosphoenolpyruvate + D-Erythrose 4-phosphate + H2O <=> 2-Dehydro-3-deoxy-D-arabino-heptonate 7-phosphate + Orthophosphate (R01826, EC 2.5.1.54). Catalysed by 3-deoxy-7-phosphoheptulonate synthase: Ecym_2249, Ecym_5127.
5-O-(1-Carboxyvinyl)-3-phosphoshikimate <=> Chorismate. 5-O-(1-Carboxyvinyl)-3-phosphoshikimate <=> Chorismate + Orthophosphate (R01714, EC 4.2.3.5). Catalysed by chorismate synthase: Ecym_3367.
Amylose <=> Starch (R02110, EC 2.4.1.18). Catalysed by 1,4-alpha-glucan branching enzyme: Ecym_1347.
L-Arogenate <=> L-Phenylalanine. L-Arogenate <=> L-Phenylalanine + H2O + CO2 (R00691, EC 4.2.1.51). Catalysed by prephenate dehydratase: Ecym_2030.
O-Acetyl-L-serine + Hydrogen sulfide <=> L-Cysteine. O-Acetyl-L-serine + Hydrogen sulfide <=> L-Cysteine + Acetate (R00897, EC 2.5.1.47). Catalysed by cysteine synthase: Ecym_6283, Ecym_7351; O-acetylhomoserine/O-acetylserine sulfhydrylase: Ecym_8365.
trans,trans-Farnesyl diphosphate <=> ditrans,polycis-Polyprenyl diphosphate. trans,trans-Farnesyl diphosphate + n Isopentenyl diphosphate <=> ditrans,polycis-Polyprenyl diphosphate + n Diphosphate (R05556, EC 2.5.1.87). Catalysed by ditrans,polycis-polyprenyl diphosphate synthase: Ecym_2468, Ecym_5299; dehydrodolichyl diphosphate syntase complex subunit NUS1: Ecym_8059.
trans,trans-Farnesyl diphosphate <=> all-trans-Hexaprenyl diphosphate. trans,trans-Farnesyl diphosphate + 3 Isopentenyl diphosphate <=> all-trans-Hexaprenyl diphosphate + 3 Diphosphate (R09245, EC 2.5.1.83). Catalysed by hexaprenyl diphosphate synthase: Ecym_5300.
trans,trans-Farnesyl diphosphate <=> S-Farnesyl protein. trans,trans-Farnesyl diphosphate + Protein-cysteine <=> S-Farnesyl protein + Diphosphate (R09844, EC 2.5.1.58). Catalysed by protein farnesyltransferase subunit beta: Ecym_5611; protein farnesyltransferase/geranylgeranyltransferase type-1 subunit alpha: Ecym_3385.
S-Farnesyl protein <=> Protein C-terminal S-farnesyl-L-cysteine. S-Farnesyl protein + H2O <=> Protein C-terminal S-farnesyl-L-cysteine + Peptide (R09845, EC 3.4.24.84). Catalysed by STE24 endopeptidase: Ecym_7192; intramembrane prenyl-peptidase: Ecym_2709.
Protein C-terminal S-farnesyl-L-cysteine <=> Protein C-terminal S-farnesyl-L-cysteine methyl ester. S-Adenosyl-L-methionine + Protein C-terminal S-farnesyl-L-cysteine <=> S-Adenosyl-L-homocysteine + Protein C-terminal S-farnesyl-L-cysteine methyl ester (R04496, EC 2.1.1.100). Catalysed by protein-S-isoprenylcysteine O-methyltransferase: Ecym_5461.
Lanosterol <=> 4,4-Dimethyl-5alpha-cholesta-8,14,24-trien-3beta-ol. Lanosterol + 6 Reduced ferredoxin + 6 H+ + 3 Oxygen <=> 4,4-Dimethyl-5alpha-cholesta-8,14,24-trien-3beta-ol + Formate + 6 Oxidized ferredoxin + 4 H2O (R12323, EC 1.14.15.36). Catalysed by sterol 14alpha-demethylase: Ecym_6045.
Acyl-carrier protein + Malonyl-CoA <=> Malonyl-[acyl-carrier protein]. Malonyl-CoA + Acyl-carrier protein <=> CoA + Malonyl-[acyl-carrier protein] (R01626, EC 2.3.1.39). Catalysed by [acyl-carrier-protein] S-malonyltransferase: Ecym_8328.
Acetyl-CoA <=> Malonyl-CoA. ATP + Acetyl-CoA + HCO3- <=> ADP + Orthophosphate + Malonyl-CoA (R00742, EC 6.4.1.2). Catalysed by acetyl-CoA carboxylase / biotin carboxylase 1: Ecym_2107.
Acetaldehyde <=> Acetate. Acetaldehyde + NAD+ + H2O <=> Acetate + NADH + H+ (R00710, EC 1.2.1.3). Catalysed by aldehyde dehydrogenase (NAD+): Ecym_3381, Ecym_5004.
Acetate <=> Acetyl-CoA. ATP + Acetate + CoA <=> AMP + Diphosphate + Acetyl-CoA (R00235, EC 6.2.1.1). Catalysed by acetyl-CoA synthetase: Ecym_4207, Ecym_5013.
Propanoyl-CoA + Acetyl-CoA <=> 2-Methylacetoacetyl-CoA. Propanoyl-CoA + Acetyl-CoA <=> CoA + 2-Methylacetoacetyl-CoA (R00927, EC 2.3.1.16). Catalysed by acetyl-CoA acyltransferase 1: Ecym_4003.
Very-long-chain acyl-CoA + Malonyl-CoA <=> Very-long-chain 3-oxoacyl-CoA. Very-long-chain acyl-CoA + Malonyl-CoA <=> Very-long-chain 3-oxoacyl-CoA + CO2 + CoA (R10825, EC 2.3.1.199). Catalysed by fatty acid elongase 2: Ecym_8137; fatty acid elongase 3: Ecym_2766.
Malonyl-CoA <=> Dodecanoyl-[acyl-carrier protein]. Malonyl-CoA + Acetyl-CoA <=> Dodecanoyl-[acyl-carrier protein] (R11671). Catalysed by 3-oxoacyl-[acyl-carrier protein] reductase: Ecym_4561; [acyl-carrier-protein] S-malonyltransferase: Ecym_8328.
4-Hydroxybenzoate + all-trans-Nonaprenyl diphosphate <=> 3-Nonaprenyl-4-hydroxybenzoate. all-trans-Nonaprenyl diphosphate + 4-Hydroxybenzoate <=> Diphosphate + 3-Nonaprenyl-4-hydroxybenzoate (R07273, EC 2.5.1.39). Catalysed by 4-hydroxybenzoate polyprenyltransferase: Ecym_2520.
L-Aspartate <=> Oxaloacetate. L-Aspartate + 2-Oxoglutarate <=> Oxaloacetate + L-Glutamate (R00355, EC 2.6.1.1). Catalysed by aspartate aminotransferase, cytoplasmic: Ecym_6087; aspartate aminotransferase, mitochondrial: Ecym_7397.
Oxaloacetate <=> Phosphoenolpyruvate. ATP + Oxaloacetate <=> ADP + Phosphoenolpyruvate + CO2 (R00341, EC 4.1.1.49). Catalysed by phosphoenolpyruvate carboxykinase (ATP): Ecym_4013.
Pyruvate <=> Phosphoenolpyruvate. ATP + Pyruvate <=> ADP + Phosphoenolpyruvate (R00200, EC 2.7.1.40). Catalysed by pyruvate kinase: Ecym_5053.
Pyruvate <=> Acetyl-CoA. Pyruvate + CoA + NAD+ <=> Acetyl-CoA + CO2 + NADH + H+ (R00209, EC 1.2.1.104). Catalysed by pyruvate dehydrogenase E1 component subunit alpha: Ecym_3509; pyruvate dehydrogenase E1 component subunit beta: Ecym_3066; dihydrolipoyl dehydrogenase: Ecym_1455; pyruvate dehydrogenase E2 component (dihydrolipoyllysine-residue acetyltransferase): Ecym_5391.
Dopamine <=> 3,4-Dihydroxyphenylacetaldehyde. Dopamine + H2O + Oxygen <=> 3,4-Dihydroxyphenylacetaldehyde + Ammonia + Hydrogen peroxide (R04300, EC 1.4.3.21). Catalysed by primary-amine oxidase: Ecym_7250.
L-Tyrosine <=> 3-(4-Hydroxyphenyl)pyruvate. L-Tyrosine + 2-Oxoglutarate <=> 3-(4-Hydroxyphenyl)pyruvate + L-Glutamate (R00734, EC 2.6.1.1, 2.6.1.5, 2.6.1.57, 2.6.1.9). Catalysed by histidinol-phosphate aminotransferase: Ecym_3290; aromatic amino acid aminotransferase I / 2-aminoadipate transaminase: Ecym_7228; aspartate aminotransferase, cytoplasmic: Ecym_6087; aspartate aminotransferase, mitochondrial: Ecym_7397.
Geranylgeranyl diphosphate <=> all-trans-Hexaprenyl diphosphate. Geranylgeranyl diphosphate + 2 Isopentenyl diphosphate <=> all-trans-Hexaprenyl diphosphate + 2 Diphosphate (R09246, EC 2.5.1.82). Catalysed by hexaprenyl diphosphate synthase: Ecym_5300.
Dimethylallyl diphosphate <=> tRNA containing 6-isopentenyladenosine. Dimethylallyl diphosphate + tRNA adenine <=> Diphosphate + tRNA containing 6-isopentenyladenosine (R01122, EC 2.5.1.75). Catalysed by tRNA dimethylallyltransferase: Ecym_6231.
Menaquinone <=> Menaquinol. Menaquinone + H+ + NADH <=> Menaquinol + NAD+ (R02964, EC 1.6.5.2). Catalysed by NAD(P)H dehydrogenase (quinone): Ecym_8390.
Phylloquinol <=> Phylloquinone. Phylloquinone + NADH + H+ <=> Phylloquinol + NAD+ (R03816, EC 1.6.5.2). Catalysed by NAD(P)H dehydrogenase (quinone): Ecym_8390.
L-Glutamate <=> 2-Oxoglutarate. 2 L-Glutamate + NAD+ <=> L-Glutamine + 2-Oxoglutarate + NADH + H+ (R00093, EC 1.4.1.14). Catalysed by glutamate synthase (NADH): Ecym_4713.
2-Oxoglutarate <=> (R)-2-Hydroxybutane-1,2,4-tricarboxylate. Acetyl-CoA + H2O + 2-Oxoglutarate <=> (R)-2-Hydroxybutane-1,2,4-tricarboxylate + CoA (R00271, EC 2.3.3.14). Catalysed by homocitrate synthase: Ecym_8045.
(R)-2-Hydroxybutane-1,2,4-tricarboxylate <=> (Z)-But-1-ene-1,2,4-tricarboxylate. (R)-2-Hydroxybutane-1,2,4-tricarboxylate <=> (Z)-But-1-ene-1,2,4-tricarboxylate + H2O (R03444, EC 4.2.1.-). Catalysed by homoaconitase: Ecym_8142.
2-Oxoglutarate <=> Succinyl-CoA. 2-Oxoglutarate + CoA + NAD+ <=> Succinyl-CoA + CO2 + NADH + H+ (R08549, EC 1.2.1.105). Catalysed by 2-oxoglutarate dehydrogenase E1 component: Ecym_5401; dihydrolipoyl dehydrogenase: Ecym_1455; 2-oxoglutarate dehydrogenase E2 component (dihydrolipoamide succinyltransferase): Ecym_4259.
L-Glutamate <=> L-Glutamyl 5-phosphate. ATP + L-Glutamate <=> ADP + L-Glutamyl 5-phosphate (R00239, EC 2.7.2.11). Catalysed by glutamate 5-kinase: Ecym_3196.
L-Glutamate <=> N-Acetyl-L-glutamate. Acetyl-CoA + L-Glutamate <=> CoA + N-Acetyl-L-glutamate (R00259, EC 2.3.1.1). Catalysed by amino-acid N-acetyltransferase: Ecym_6311; glutamate N-acetyltransferase / amino-acid N-acetyltransferase: Ecym_3421.
Uroporphyrinogen I <=> Coproporphyrinogen I. Uroporphyrinogen I <=> Coproporphyrinogen I + 4 CO2 (R04972, EC 4.1.1.37). Catalysed by uroporphyrinogen decarboxylase: Ecym_2676.
Coproporphyrinogen III <=> Coproporphyrin III. Coproporphyrinogen III + 3 Oxygen <=> Coproporphyrin III + 3 Hydrogen peroxide (R04178, EC 1.3.3.15). Catalysed by protoporphyrinogen/coproporphyrinogen III oxidase: Ecym_1262.
Heme <=> Heme O. Heme + H2O + trans,trans-Farnesyl diphosphate <=> Heme O + Diphosphate (R07411, EC 2.5.1.141). Catalysed by heme o synthase: Ecym_2363.
Heme O <=> Heme A. Heme O + H2O + 2 Acceptor <=> Heme A + 2 Reduced acceptor (R07412, EC 1.17.99.9). Catalysed by heme a synthase: Ecym_6189.
3-Phospho-D-glycerate <=> 3-Phospho-D-glyceroyl phosphate. ATP + 3-Phospho-D-glycerate <=> ADP + 3-Phospho-D-glyceroyl phosphate (R01512, EC 2.7.2.3). Catalysed by phosphoglycerate kinase: Ecym_1341.
3-Phospho-D-glycerate <=> 3-Phosphonooxypyruvate. 3-Phospho-D-glycerate + NAD+ <=> 3-Phosphonooxypyruvate + NADH + H+ (R01513, EC 1.1.1.95). Catalysed by D-3-phosphoglycerate dehydrogenase / 2-oxoglutarate reductase: Ecym_8022.
L-Serine <=> Pyruvate. L-Serine <=> Pyruvate + Ammonia (R00220, EC 4.3.1.17, 4.3.1.19). Catalysed by threonine dehydratase: Ecym_4708; L-serine/L-threonine ammonia-lyase: Ecym_1006.
L-Serine <=> O-Phospho-L-serine. O-Phospho-L-serine + H2O <=> L-Serine + Orthophosphate (R00582, EC 3.1.3.3). Catalysed by phosphoserine phosphatase: Ecym_7387.
O-Phospho-L-serine <=> 3-Phosphonooxypyruvate. O-Phospho-L-serine + 2-Oxoglutarate <=> 3-Phosphonooxypyruvate + L-Glutamate (R04173, EC 2.6.1.52). Catalysed by phosphoserine aminotransferase: Ecym_3103.
L-Serine <=> L-Cysteine. L-Serine + Hydrogen sulfide <=> L-Cysteine + H2O (R00891, EC 4.2.1.22). Catalysed by cystathionine beta-synthase: Ecym_7341.
L-Serine <=> L-Cystathionine. L-Serine + L-Homocysteine <=> L-Cystathionine + H2O (R01290, EC 4.2.1.22). Catalysed by cystathionine beta-synthase: Ecym_7341.
L-Cystathionine <=> L-Cysteine. L-Cystathionine + H2O <=> L-Cysteine + Ammonia + 2-Oxobutanoate (R01001, EC 4.4.1.1). Catalysed by cystathionine gamma-lyase: Ecym_2629.
L-Cystathionine <=> L-Homocysteine. L-Cystathionine + H2O <=> L-Homocysteine + Ammonia + Pyruvate (R01286, EC 4.4.1.13). Catalysed by cysteine-S-conjugate beta-lyase: Ecym_8405.
2-Oxo-5-methylthiopentanoic acid <=> Homomethionine. 2-Oxo-5-methylthiopentanoic acid + L-Amino acid <=> Homomethionine + 2-Oxo acid (R08622, EC 2.6.1.-). Catalysed by branched-chain amino acid aminotransferase: Ecym_7478.
L-Homocysteine <=> L-Methionine. 5-Methyltetrahydropteroyltri-L-glutamate + L-Homocysteine <=> Tetrahydropteroyltri-L-glutamate + L-Methionine (R04405, EC 2.1.1.14). Catalysed by 5-methyltetrahydropteroyltriglutamate--homocysteine methyltransferase: Ecym_4697.
L-Homocysteine <=> L-Methionine. S-Methyl-L-methionine + L-Homocysteine <=> 2 L-Methionine (R11063, EC 2.1.1.10). Catalysed by homocysteine S-methyltransferase: Ecym_4612.
2-Phospho-D-glycerate <=> Phosphoenolpyruvate. 2-Phospho-D-glycerate <=> Phosphoenolpyruvate + H2O (R00658, EC 4.2.1.11). Catalysed by enolase 1/2/3: Ecym_5102.
2-Phospho-D-glycerate <=> 3-Phospho-D-glycerate (R01518, EC 5.4.2.11). Catalysed by 2,3-bisphosphoglycerate-dependent phosphoglycerate mutase: Ecym_5246, Ecym_8244.
Ammonia <=> L-Glutamine. L-Glutamine + H2O <=> L-Glutamate + Ammonia (R00256, EC 6.3.5.5). Catalysed by carbamoyl-phosphate synthase large subunit: Ecym_7186; carbamoyl-phosphate synthase small subunit: Ecym_1478; carbamoyl-phosphate synthase / aspartate carbamoyltransferase: Ecym_5206.
L-Proline <=> (S)-1-Pyrroline-5-carboxylate. L-Proline + NAD+ <=> (S)-1-Pyrroline-5-carboxylate + NADH + H+ (R01248, EC 1.5.1.2). Catalysed by pyrroline-5-carboxylate reductase: Ecym_7197.
L-Proline <=> (S)-1-Pyrroline-5-carboxylate. L-Proline + NADP+ <=> (S)-1-Pyrroline-5-carboxylate + NADPH + H+ (R01251, EC 1.5.1.2). Catalysed by pyrroline-5-carboxylate reductase: Ecym_7197.
L-Proline <=> (S)-1-Pyrroline-5-carboxylate. L-Proline + Quinone <=> (S)-1-Pyrroline-5-carboxylate + Hydroquinone (R01253, EC 1.5.5.2). Catalysed by proline dehydrogenase: Ecym_4224.
ATP + Glycerol <=> ADP + sn-Glycerol 3-phosphate (R00847, EC 2.7.1.30). Catalysed by glycerol kinase: Ecym_8415.
Links sn-Glycerol 3-phosphate and Glycerol. sn-Glycerol 3-phosphate + H2O <=> Glycerol + Orthophosphate (R00841, EC 3.1.3.21). Catalysed by glycerol-1-phosphatase: Ecym_4332.
ATP + Glycerone <=> ADP + Glycerone phosphate (R01011, EC 2.7.1.29). Catalysed by triose/dihydroxyacetone kinase / FAD-AMP lyase (cyclizing): Ecym_1148.
ADP <=> ATP. ATP + H2O <=> ADP + Orthophosphate (R00086, EC 3.6.1.5). Catalysed by Golgi apyrase: Ecym_4478.
Links D-Glyceraldehyde and D-Glycerate. D-Glyceraldehyde + NAD+ + H2O <=> D-Glycerate + NADH + H+ (R01752, EC 1.2.1.3). Catalysed by aldehyde dehydrogenase (NAD+): Ecym_3381, Ecym_5004.
Links Triacylglycerol and 1,2-Diacyl-sn-glycerol. Triacylglycerol + H2O <=> 1,2-Diacyl-sn-glycerol + Fatty acid (R02250, EC 3.1.1.3). Catalysed by triacylglycerol lipase: Ecym_1122; TAG lipase / steryl ester hydrolase / phospholipase A2 / LPA acyltransferase: Ecym_4030; TAG lipase / lysophosphatidylethanolamine acyltransferase: Ecym_5651; lipase ATG15: Ecym_2493.
1,2-Diacyl-sn-glycerol <=> Phosphatidate. Phosphatidate + H2O <=> 1,2-Diacyl-sn-glycerol + Orthophosphate (R02239, EC 3.1.3.4). Catalysed by phosphatidate phosphatase LPIN: Ecym_5631; diacylglycerol diphosphate phosphatase / phosphatidate phosphatase: Ecym_1062, Ecym_3174.
CDP-diacylglycerol <=> Phosphatidylserine. CDP-diacylglycerol + L-Serine <=> CMP + Phosphatidylserine (R01800, EC 2.7.8.8). Catalysed by CDP-diacylglycerol---serine O-phosphatidyltransferase: Ecym_1215.
Phosphatidylserine <=> Phosphatidylethanolamine. Phosphatidylserine <=> Phosphatidylethanolamine + CO2 (R02055, EC 4.1.1.65). Catalysed by phosphatidylserine decarboxylase: Ecym_6413.
Phosphatidylethanolamine <=> Phosphatidate. Phosphatidylethanolamine + H2O <=> Ethanolamine + Phosphatidate (R02051, EC 3.1.4.4). Catalysed by phospholipase D1/2: Ecym_6364.
Phosphatidate <=> CDP-diacylglycerol. CTP + Phosphatidate <=> Diphosphate + CDP-diacylglycerol (R01799, EC 2.7.7.41). Catalysed by phosphatidate cytidylyltransferase: Ecym_3548.
Phosphatidylcholine <=> Phosphatidate. Phosphatidylcholine + H2O <=> Phosphatidate + Choline (R01310, EC 3.1.4.4). Catalysed by phospholipase D1/2: Ecym_6364.
Phosphatidate <=> 1-Acyl-sn-glycerol 3-phosphate. Phosphatidate + CoA <=> 1-Acyl-sn-glycerol 3-phosphate + Acyl-CoA (R02241, EC 2.3.1.51). Catalysed by lysophosphatidate acyltransferase: Ecym_2773; lysophospholipid acyltransferase: Ecym_3123; TAG lipase / steryl ester hydrolase / phospholipase A2 / LPA acyltransferase: Ecym_4030; 1-acylglycerol-3-phosphate O-acyltransferase: Ecym_4409.
Links 1,2-Diacyl-sn-glycerol and Triacylglycerol. Phospholipid + 1,2-Diacyl-sn-glycerol <=> Lysophospholipid + Triacylglycerol (R05333, EC 2.3.1.158). Catalysed by phospholipid:diacylglycerol acyltransferase: Ecym_2120.
1,2-Diacyl-sn-glycerol <=> Phosphatidate. CTP + 1,2-Diacyl-sn-glycerol <=> CDP + Phosphatidate (R09944, EC 2.7.1.174). Catalysed by diacylglycerol kinase (CTP): Ecym_1490.
Phosphatidylcholine <=> (9Z,12Z,15Z)-Octadecatrienoic acid. Phosphatidylcholine + H2O <=> 1-Acyl-sn-glycero-3-phosphocholine + (9Z,12Z,15Z)-Octadecatrienoic acid (R07859, EC 3.1.1.4). Catalysed by TAG lipase / steryl ester hydrolase / phospholipase A2 / LPA acyltransferase: Ecym_4030.
Phosphatidylethanolamine <=> Phosphatidyl-N-methylethanolamine. S-Adenosyl-L-methionine + Phosphatidylethanolamine <=> S-Adenosyl-L-homocysteine + Phosphatidyl-N-methylethanolamine (R02056, EC 2.1.1.17). Catalysed by phosphatidylethanolamine/phosphatidyl-N-methylethanolamine N-methyltransferase: Ecym_3611; phosphatidylethanolamine N-methyltransferase: Ecym_6204.
Phosphatidyl-N-methylethanolamine <=> Phosphatidyl-N-dimethylethanolamine. S-Adenosyl-L-methionine + Phosphatidyl-N-methylethanolamine <=> S-Adenosyl-L-homocysteine + Phosphatidyl-N-dimethylethanolamine (R03424, EC 2.1.1.71). Catalysed by phosphatidylethanolamine/phosphatidyl-N-methylethanolamine N-methyltransferase: Ecym_3611.
Phosphatidyl-N-dimethylethanolamine <=> Phosphatidylcholine. S-Adenosyl-L-methionine + Phosphatidyl-N-dimethylethanolamine <=> S-Adenosyl-L-homocysteine + Phosphatidylcholine (R01320, EC 2.1.1.71). Catalysed by phosphatidylethanolamine/phosphatidyl-N-methylethanolamine N-methyltransferase: Ecym_3611.
ADP <=> ATP. ATP + NDP <=> ADP + Nucleoside triphosphate (R00331, EC 2.7.4.6). Catalysed by nucleoside-diphosphate kinase: Ecym_2294.
L-Ornithine <=> L-Glutamate 5-semialdehyde. L-Ornithine + 2-Oxoglutarate <=> L-Glutamate 5-semialdehyde + L-Glutamate (R00667, EC 2.6.1.13). Catalysed by ornithine--oxo-acid transaminase: Ecym_1164.
L-Glutamate 5-semialdehyde <=> L-Glutamyl 5-phosphate. L-Glutamate 5-semialdehyde + Orthophosphate + NADP+ <=> L-Glutamyl 5-phosphate + NADPH + H+ (R03313, EC 1.2.1.41). Catalysed by glutamate-5-semialdehyde dehydrogenase: Ecym_5070.
L-Ornithine <=> Putrescine. L-Ornithine <=> Putrescine + CO2 (R00670, EC 4.1.1.17). Catalysed by ornithine decarboxylase: Ecym_3237.
N-Methylputrescine <=> 1-Methylpyrrolinium. N-Methylputrescine + Oxygen + H+ <=> 1-Methylpyrrolinium + Hydrogen peroxide + Ammonia (R04027, EC 1.4.3.21). Catalysed by primary-amine oxidase: Ecym_7250.
S-Adenosylmethioninamine + Putrescine <=> Spermidine. S-Adenosylmethioninamine + Putrescine <=> 5'-Methylthioadenosine + Spermidine (R01920, EC 2.5.1.16). Catalysed by spermidine synthase: Ecym_3464.
sn-Glycerol 3-phosphate <=> Glycerone phosphate. sn-Glycerol 3-phosphate + NAD+ <=> Glycerone phosphate + NADH + H+ (R00842, EC 1.1.1.8). Catalysed by glycerol-3-phosphate dehydrogenase (NAD+): Ecym_5243.
sn-Glycerol 3-phosphate <=> Glycerone phosphate. sn-Glycerol 3-phosphate + FAD <=> Glycerone phosphate + FADH2 (R00848, EC 1.1.5.3). Catalysed by glycerol-3-phosphate dehydrogenase: Ecym_4010.
sn-Glycerol 3-phosphate <=> 1-Acyl-sn-glycerol 3-phosphate. sn-Glycerol 3-phosphate + Acyl-CoA <=> 1-Acyl-sn-glycerol 3-phosphate + CoA (R00851, EC 2.3.1.15). Catalysed by glycerol-3-phosphate O-acyltransferase / dihydroxyacetone phosphate acyltransferase: Ecym_1433, Ecym_5484.
D-Ribulose 5-phosphate <=> D-Xylulose 5-phosphate (R01529, EC 5.1.3.1). Catalysed by ribulose-phosphate 3-epimerase: Ecym_5219.

The pathway described above: Biosynthesis of secondary metabolites - Eremothecium cymbalariae
KEGG pathway erc01110
